Pathway: Mismatch repair - Klebsiella oxytoca CAV1374
KEGG pathway koc03430
Organism: Klebsiella oxytoca CAV1374 (Prokaryotes > Bacteria > Enterobacteria > Klebsiella)
Derived from the reference map by orthology, which does not show that the pathway is active here.
Class: Genetic Information Processing > Replication and repair

[Genes]
  AB185_12975: DNA mismatch repair protein MutS [K03555]
  AB185_33735: DNA mismatch repair protein [K03572]
  AB185_12325: DNA mismatch repair protein [K03573]
  uvrD (AB185_06065): DNA-dependent helicase II [K03657; EC 5.6.2.4]
  AB185_03790: ATP-dependent DNA helicase [K03657; EC 5.6.2.4]
  AB185_02405: helicase UvrD [K03657; EC 5.6.2.4]
  sbcB (AB185_17055): exonuclease I [K01141; EC 3.1.11.1]
  xseA (AB185_14865): exodeoxyribonuclease VII large subunit [K03601; EC 3.1.11.6]
  AB185_29660: exodeoxyribonuclease VII small subunit [K03602; EC 3.1.11.6]
  AB185_26300: exodeoxyribonuclease X [K10857; EC 3.1.11.-]
  AB185_18020: exodeoxyribonuclease X [K10857; EC 3.1.11.-]
  AB185_11745: ssDNA exonuclease RecJ [K07462; EC 3.1.-.-]
  AB185_03020: single-stranded DNA-binding protein [K03111]
  AB185_00535: single-stranded DNA-binding protein [K03111]
  AB185_01050: single-stranded DNA-binding protein [K03111]
  AB185_02570: single-stranded DNA-binding protein [K03111]
  AB185_01805: single-stranded DNA-binding protein [K03111]
  AB185_34485: single-stranded DNA-binding protein [K03111]
  AB185_28945: single-stranded DNA-binding protein [K03111]
  AB185_14785: single-stranded DNA-binding protein [K03111]
  dnaE (AB185_30925): DNA polymerase III subunit alpha [K02337; EC 2.7.7.7]
  AB185_07325: DNA polymerase III subunit beta [K02338; EC 2.7.7.7]
  AB185_29245: DNA polymerase III subunits gamma and tau [K02343; EC 2.7.7.7]
  holA (AB185_27925): DNA polymerase III subunit delta [K02340; EC 2.7.7.7]
  AB185_24805: DNA polymerase III subunit delta' [K02341; EC 2.7.7.7]
  AB185_30755: DNA polymerase III subunit epsilon [K02342; EC 2.7.7.7]
  AB185_00830: hypothetical protein [K02342; EC 2.7.7.7]
  AB185_18025: DNA polymerase III subunit theta [K02345; EC 2.7.7.7]
  AB185_02555: DNA polymerase III subunit theta [K02345; EC 2.7.7.7]
  AB185_33245: DNA polymerase III subunit chi [K02339; EC 2.7.7.7]
  AB185_32195: DNA polymerase III subunit psi [K02344; EC 2.7.7.7]
  ligA (AB185_15270): NAD-dependent DNA ligase LigA [K01972; EC 6.5.1.2]
  ligB (AB185_07880): NAD-dependent DNA ligase LigB [K01972; EC 6.5.1.2]
  AB185_24460: adenine methylase [K06223; EC 2.1.1.72]
  AB185_03845: DNA modification methylase [K06223; EC 2.1.1.72]
  AB185_09170: DNA adenine methylase [K06223; EC 2.1.1.72]
